One subsystem of AGORA2 Lactobacillus iners SPIN 2503V10 D, a genome-scale metabolic model of Lactobacillus iners SPIN 2503V10 D, version 2.01: 3 reactions and 2 genes.
Reactions are grouped by the subsystem they have in other AGORA2 strains.

1. Dimethylallyltranstransferase, EC 2.5.1.1
   Dimethylallyl diphosphate + Isopentenyl diphosphate → Geranyl diphosphate + Diphosphate  (cytoplasm)
   Genes: HMPREF9215_RS02560 and unknown genes

2. Geranyltranstransferase, EC 2.5.1.10
   Geranyl diphosphate + Isopentenyl diphosphate → Farnesyl diphosphate + Diphosphate  (cytoplasm)
   Genes: unknown genes and HMPREF9215_RS02560 and unknown gene) or HMPREF9215_RS02560

3. Farnesyltranstransferase (Trans, Trans, Cis-Geranylgeranyl Diphosphate-Generating), EC 2.5.1.-
   Farnesyl diphosphate + Isopentenyl diphosphate → Diphosphate + trans,trans,cis-Geranylgeranyl diphosphate  (cytoplasm)
   Genes: HMPREF9215_RS02450

Genes: HMPREF9215_RS02560, HMPREF9215_RS02450

Subsystem: Cholesterol metabolism